Pathway: Biosynthesis of secondary metabolites - Peteryoungia desertarenae (part 1 of 3)
KEGG pathway pdes01110
Organism: Peteryoungia desertarenae (Prokaryotes > Bacteria > Alphaproteobacteria > Peteryoungia)
The steps and any description are KEGG's general ones. This genome's genes are matched to them by orthology.
Only part of this genome's gene assignments is listed here.
Class: Pathway map

## Valine/isoleucine biosynthesis, pyruvate => valine / 2-oxobutanoate => isoleucine (module M00019, complete in this genome)
1. Pyruvate <=> (S)-2-Acetolactate. (S)-2-Acetolactate + CO2 <=> 2 Pyruvate (R00226, EC 2.2.1.6). Catalysed by acetolactate synthase I/II/III large subunit: FE840_015265, FE840_015715, FE840_019065; acetolactate synthase I/III small subunit: ilvN (FE840_015260).
2. (S)-2-Acetolactate <=> 3-Hydroxy-3-methyl-2-oxobutanoic acid (R05071, EC 1.1.1.86). Catalysed by ketol-acid reductoisomerase: ilvC (FE840_015195).
3. 3-Hydroxy-3-methyl-2-oxobutanoic acid <=> (R)-2,3-Dihydroxy-3-methylbutanoate. (R)-2,3-Dihydroxy-3-methylbutanoate + NADP+ <=> 3-Hydroxy-3-methyl-2-oxobutanoic acid + NADPH + H+ (R04440, EC 1.1.1.86). Catalysed by ketol-acid reductoisomerase: ilvC.
- Alternative to steps 2-3: (S)-2-Acetolactate => (R)-2,3-Dihydroxy-3-methylbutanoate. (R)-2,3-Dihydroxy-3-methylbutanoate + NADP+ <=> (S)-2-Acetolactate + NADPH + H+ (R04439, EC 1.1.1.86). Catalysed by ketol-acid reductoisomerase: ilvC.
4. (R)-2,3-Dihydroxy-3-methylbutanoate <=> 3-Methyl-2-oxobutanoic acid. (R)-2,3-Dihydroxy-3-methylbutanoate <=> 3-Methyl-2-oxobutanoic acid + H2O (R04441, EC 4.2.1.9). Catalysed by dihydroxy-acid dehydratase: FE840_002495, ilvD (FE840_012185).
5. 3-Methyl-2-oxobutanoic acid <=> L-Valine. L-Valine + 2-Oxoglutarate <=> 3-Methyl-2-oxobutanoic acid + L-Glutamate (R01214, EC 2.6.1.42). Catalysed by branched-chain amino acid aminotransferase: FE840_007640, FE840_008545.
6. New starting compound: 2-Oxobutanoate <=> (S)-2-Aceto-2-hydroxybutanoate. Pyruvate + 2-Oxobutanoate <=> (S)-2-Aceto-2-hydroxybutanoate + CO2 (R08648, EC 2.2.1.6). Catalysed by acetolactate synthase I/II/III large subunit: FE840_015265, FE840_015715, FE840_019065; acetolactate synthase I/III small subunit: ilvN.
7. (S)-2-Aceto-2-hydroxybutanoate <=> (R)-3-Hydroxy-3-methyl-2-oxopentanoate (R05069, EC 1.1.1.86). Catalysed by ketol-acid reductoisomerase: ilvC.
8. (R)-3-Hydroxy-3-methyl-2-oxopentanoate <=> (R)-2,3-Dihydroxy-3-methylpentanoate. (R)-2,3-Dihydroxy-3-methylpentanoate + NADP+ <=> (R)-3-Hydroxy-3-methyl-2-oxopentanoate + NADPH + H+ (R05068, EC 1.1.1.86). Catalysed by ketol-acid reductoisomerase: ilvC.
9. (R)-2,3-Dihydroxy-3-methylpentanoate <=> (S)-3-Methyl-2-oxopentanoic acid. (R)-2,3-Dihydroxy-3-methylpentanoate <=> (S)-3-Methyl-2-oxopentanoic acid + H2O (R05070, EC 4.2.1.9). Catalysed by dihydroxy-acid dehydratase: FE840_002495, ilvD.
10. (S)-3-Methyl-2-oxopentanoic acid <=> L-Isoleucine. L-Isoleucine + 2-Oxoglutarate <=> (S)-3-Methyl-2-oxopentanoic acid + L-Glutamate (R02199, EC 2.6.1.42). Catalysed by branched-chain amino acid aminotransferase: FE840_007640, FE840_008545.

## Histidine biosynthesis, PRPP => histidine (module M00026, complete in this genome)
1. 5-Phospho-alpha-D-ribose 1-diphosphate <=> 1-(5-Phospho-D-ribosyl)-ATP. 1-(5-Phospho-D-ribosyl)-ATP + Diphosphate <=> ATP + 5-Phospho-alpha-D-ribose 1-diphosphate (R01071, EC 2.4.2.17). Catalysed by ATP phosphoribosyltransferase: FE840_008115; ATP phosphoribosyltransferase regulatory subunit: FE840_008110.
2. 1-(5-Phospho-D-ribosyl)-ATP <=> Phosphoribosyl-AMP. 1-(5-Phospho-D-ribosyl)-ATP + H2O <=> Phosphoribosyl-AMP + Diphosphate (R04035, EC 3.6.1.31). Catalysed by phosphoribosyl-ATP pyrophosphohydrolase: FE840_004650.
3. Phosphoribosyl-AMP <=> 5-(5-Phospho-D-ribosylaminoformimino)-1-(5-phosphoribosyl)-imidazole-4-carboxamide. Phosphoribosyl-AMP + H2O <=> 5-(5-Phospho-D-ribosylaminoformimino)-1-(5-phosphoribosyl)-imidazole-4-carboxamide (R04037, EC 3.5.4.19). Catalysed by phosphoribosyl-AMP cyclohydrolase: hisI (FE840_012950).
4. 5-(5-Phospho-D-ribosylaminoformimino)-1-(5-phosphoribosyl)-imidazole-4-carboxamide <=> N-(5'-Phospho-D-1'-ribulosylformimino)-5-amino-1-(5''-phospho-D-ribosyl)-4-imidazolecarboxamide (R04640, EC 5.3.1.16). Catalysed by phosphoribosylformimino-5-aminoimidazole carboxamide ribotide isomerase: hisA (FE840_004660).
5. N-(5'-Phospho-D-1'-ribulosylformimino)-5-amino-1-(5''-phospho-D-ribosyl)-4-imidazolecarboxamide <=> D-erythro-1-(Imidazol-4-yl)glycerol 3-phosphate. N-(5'-Phospho-D-1'-ribulosylformimino)-5-amino-1-(5''-phospho-D-ribosyl)-4-imidazolecarboxamide + L-Glutamine <=> D-erythro-1-(Imidazol-4-yl)glycerol 3-phosphate + 1-(5'-Phosphoribosyl)-5-amino-4-imidazolecarboxamide + L-Glutamate (R04558, EC 4.3.2.10). Catalysed by imidazole glycerol-phosphate synthase subunit HisF: hisF (FE840_004655); imidazole glycerol-phosphate synthase subunit HisH: hisH (FE840_004665).
6. D-erythro-1-(Imidazol-4-yl)glycerol 3-phosphate <=> 3-(Imidazol-4-yl)-2-oxopropyl phosphate. D-erythro-1-(Imidazol-4-yl)glycerol 3-phosphate <=> 3-(Imidazol-4-yl)-2-oxopropyl phosphate + H2O (R03457, EC 4.2.1.19). Catalysed by imidazoleglycerol-phosphate dehydratase: hisB (FE840_004670).
7. 3-(Imidazol-4-yl)-2-oxopropyl phosphate <=> L-Histidinol phosphate. L-Histidinol phosphate + 2-Oxoglutarate <=> 3-(Imidazol-4-yl)-2-oxopropyl phosphate + L-Glutamate (R03243, EC 2.6.1.9). Catalysed by histidinol-phosphate aminotransferase: FE840_002945, FE840_010445.
8. L-Histidinol phosphate <=> L-Histidinol. L-Histidinol phosphate + H2O <=> L-Histidinol + Orthophosphate (R03013, EC 3.1.3.15). Catalysed by histidinol-phosphatase: hisN (FE840_000330).
9. L-Histidinol <=> L-Histidinal. L-Histidinol + NAD+ <=> L-Histidinal + NADH + H+ (R03012, EC 1.1.1.23). Catalysed by histidinol dehydrogenase: hisD (FE840_007055).
10. L-Histidinal <=> L-Histidine. L-Histidinal + H2O + NAD+ <=> L-Histidine + NADH + H+ (R01163, EC 1.1.1.23). Catalysed by histidinol dehydrogenase: hisD.

## C5 isoprenoid biosynthesis, non-mevalonate pathway (module M00096, complete in this genome)
1. D-Glyceraldehyde 3-phosphate + Pyruvate <=> 1-Deoxy-D-xylulose 5-phosphate. Pyruvate + D-Glyceraldehyde 3-phosphate <=> 1-Deoxy-D-xylulose 5-phosphate + CO2 (R05636, EC 2.2.1.7). Catalysed by 1-deoxy-D-xylulose-5-phosphate synthase: FE840_002485, dxs (FE840_008715).
2. 1-Deoxy-D-xylulose 5-phosphate <=> 2-C-Methyl-D-erythritol 4-phosphate. 2-C-Methyl-D-erythritol 4-phosphate + NADP+ <=> 1-Deoxy-D-xylulose 5-phosphate + NADPH + H+ (R05688, EC 1.1.1.267). Catalysed by 1-deoxy-D-xylulose-5-phosphate reductoisomerase: FE840_003120.
3. 2-C-Methyl-D-erythritol 4-phosphate <=> 4-(Cytidine 5'-diphospho)-2-C-methyl-D-erythritol. 2-C-Methyl-D-erythritol 4-phosphate + CTP <=> 4-(Cytidine 5'-diphospho)-2-C-methyl-D-erythritol + Diphosphate (R05633, EC 2.7.7.60). Catalysed by 2-C-methyl-D-erythritol 4-phosphate cytidylyltransferase / 2-C-methyl-D-erythritol 2,4-cyclodiphosphate synthase: FE840_013155.
4. 4-(Cytidine 5'-diphospho)-2-C-methyl-D-erythritol <=> 2-Phospho-4-(cytidine 5'-diphospho)-2-C-methyl-D-erythritol. 4-(Cytidine 5'-diphospho)-2-C-methyl-D-erythritol + ATP <=> 2-Phospho-4-(cytidine 5'-diphospho)-2-C-methyl-D-erythritol + ADP (R05634, EC 2.7.1.148). Catalysed by 4-diphosphocytidyl-2-C-methyl-D-erythritol kinase: FE840_008350.
5. 2-Phospho-4-(cytidine 5'-diphospho)-2-C-methyl-D-erythritol <=> 2-C-Methyl-D-erythritol 2,4-cyclodiphosphate. 2-Phospho-4-(cytidine 5'-diphospho)-2-C-methyl-D-erythritol <=> 2-C-Methyl-D-erythritol 2,4-cyclodiphosphate + CMP (R05637, EC 4.6.1.12). Catalysed by 2-C-methyl-D-erythritol 4-phosphate cytidylyltransferase / 2-C-methyl-D-erythritol 2,4-cyclodiphosphate synthase: FE840_013155.
6. 2-C-Methyl-D-erythritol 2,4-cyclodiphosphate <=> 1-Hydroxy-2-methyl-2-butenyl 4-diphosphate. 2-C-Methyl-D-erythritol 2,4-cyclodiphosphate + 2 Reduced ferredoxin <=> 1-Hydroxy-2-methyl-2-butenyl 4-diphosphate + H2O + 2 Oxidized ferredoxin (R08689, EC 1.17.7.1). Catalysed by (E)-4-hydroxy-3-methylbut-2-enyl-diphosphate synthase: ispG (FE840_003615). Alternatively: 1-Hydroxy-2-methyl-2-butenyl 4-diphosphate + H2O + Oxidized flavodoxin <=> 2-C-Methyl-D-erythritol 2,4-cyclodiphosphate + Reduced flavodoxin (R10859, EC 1.17.7.3). Catalysed by (E)-4-hydroxy-3-methylbut-2-enyl-diphosphate synthase: ispG.
7. 1-Hydroxy-2-methyl-2-butenyl 4-diphosphate <=> Isopentenyl diphosphate. 1-Hydroxy-2-methyl-2-butenyl 4-diphosphate + 2 Reduced ferredoxin + 2 H+ <=> Isopentenyl diphosphate + 2 Oxidized ferredoxin + H2O (R05884, EC 1.17.7.4). Catalysed by 4-hydroxy-3-methylbut-2-en-1-yl diphosphate reductase: ispH (FE840_008965).
8. Isopentenyl diphosphate <=> Dimethylallyl diphosphate (R01123, EC 5.3.3.2). Catalysed by isopentenyl-diphosphate Delta-isomerase: idi (FE840_002370).

## Shikimate pathway, phosphoenolpyruvate + erythrose-4P => chorismate (module M00022, complete in this genome)
1. Phosphoenolpyruvate + D-Erythrose 4-phosphate <=> 2-Dehydro-3-deoxy-D-arabino-heptonate 7-phosphate. Phosphoenolpyruvate + D-Erythrose 4-phosphate + H2O <=> 2-Dehydro-3-deoxy-D-arabino-heptonate 7-phosphate + Orthophosphate (R01826, EC 2.5.1.54). Catalysed by 3-deoxy-7-phosphoheptulonate synthase: FE840_014910.
2. 2-Dehydro-3-deoxy-D-arabino-heptonate 7-phosphate <=> 3-Dehydroquinate. 2-Dehydro-3-deoxy-D-arabino-heptonate 7-phosphate <=> 3-Dehydroquinate + Orthophosphate (R03083, EC 4.2.3.4). Catalysed by 3-dehydroquinate synthase: FE840_003020.
3. 3-Dehydroquinate <=> 3-Dehydroshikimate. 3-Dehydroquinate <=> 3-Dehydroshikimate + H2O (R03084, EC 4.2.1.10). Catalysed by 3-dehydroquinate dehydratase II: aroQ (FE840_011795).
4. 3-Dehydroshikimate <=> Shikimate. Shikimate + NADP+ <=> 3-Dehydroshikimate + NADPH + H+ (R02413, EC 1.1.1.25). Catalysed by shikimate dehydrogenase: FE840_004470.
5. Shikimate <=> Shikimate 3-phosphate. ATP + Shikimate <=> ADP + Shikimate 3-phosphate (R02412, EC 2.7.1.71). Catalysed by shikimate kinase: FE840_003025.
6. Shikimate 3-phosphate <=> 5-O-(1-Carboxyvinyl)-3-phosphoshikimate. Phosphoenolpyruvate + Shikimate 3-phosphate <=> Orthophosphate + 5-O-(1-Carboxyvinyl)-3-phosphoshikimate (R03460, EC 2.5.1.19). Catalysed by 3-phosphoshikimate 1-carboxyvinyltransferase: FE840_008405.
7. 5-O-(1-Carboxyvinyl)-3-phosphoshikimate <=> Chorismate. 5-O-(1-Carboxyvinyl)-3-phosphoshikimate <=> Chorismate + Orthophosphate (R01714, EC 4.2.3.5). Catalysed by chorismate synthase: aroC (FE840_008825).

## Tryptophan biosynthesis, chorismate => tryptophan (module M00023, complete in this genome)
1. Chorismate <=> Anthranilate. Chorismate + Ammonia <=> Anthranilate + Pyruvate + H2O (R00985, EC 4.1.3.27). Catalysed by anthranilate synthase: FE840_016625. Alternatively: Chorismate + L-Glutamine <=> Anthranilate + Pyruvate + L-Glutamate (R00986, EC 4.1.3.27). Catalysed by anthranilate synthase: FE840_016625.
2. Anthranilate <=> N-(5-Phospho-D-ribosyl)anthranilate. N-(5-Phospho-D-ribosyl)anthranilate + Diphosphate <=> Anthranilate + 5-Phospho-alpha-D-ribose 1-diphosphate (R01073, EC 2.4.2.18). Catalysed by anthranilate phosphoribosyltransferase: trpD (FE840_013045).
3. N-(5-Phospho-D-ribosyl)anthranilate <=> 1-(2-Carboxyphenylamino)-1-deoxy-D-ribulose 5-phosphate (R03509, EC 5.3.1.24). Catalysed by phosphoribosylanthranilate isomerase: FE840_004540.
4. 1-(2-Carboxyphenylamino)-1-deoxy-D-ribulose 5-phosphate <=> Indoleglycerol phosphate. 1-(2-Carboxyphenylamino)-1-deoxy-D-ribulose 5-phosphate <=> Indoleglycerol phosphate + CO2 + H2O (R03508, EC 4.1.1.48). Catalysed by indole-3-glycerol phosphate synthase: trpC (FE840_013040).
5. Indoleglycerol phosphate <=> L-Tryptophan. L-Serine + Indoleglycerol phosphate <=> L-Tryptophan + D-Glyceraldehyde 3-phosphate + H2O (R02722, EC 4.2.1.20). Catalysed by tryptophan synthase alpha chain: FE840_004550; tryptophan synthase beta chain: trpB (FE840_004545).

## Glyoxylate cycle (module M00012, complete in this genome)
1. Acetyl-CoA + Oxaloacetate <=> Citrate. Citrate + CoA <=> Acetyl-CoA + H2O + Oxaloacetate (R00351, EC 2.3.3.1). Catalysed by citrate synthase: gltA (FE840_013055).
2. Citrate <=> cis-Aconitate. Citrate <=> cis-Aconitate + H2O (R01325, EC 4.2.1.3). Catalysed by aconitate hydratase: acnA (FE840_004255).
3. cis-Aconitate <=> Isocitrate. Isocitrate <=> cis-Aconitate + H2O (R01900, EC 4.2.1.3). Catalysed by aconitate hydratase: acnA.
4. Isocitrate <=> Glyoxylate. Isocitrate <=> Succinate + Glyoxylate (R00479, EC 4.1.3.1). Catalysed by isocitrate/methylisocitrate lyase: aceA (FE840_007580).
5. Acetyl-CoA + Glyoxylate <=> (S)-Malate. (S)-Malate + CoA <=> Acetyl-CoA + H2O + Glyoxylate (R00472, EC 2.3.3.9). Catalysed by malate synthase: FE840_004700.
6. (S)-Malate <=> Oxaloacetate. (S)-Malate + NAD+ <=> Oxaloacetate + NADH + H+ (R00342, EC 1.1.1.37). Catalysed by malate dehydrogenase: mdh (FE840_003335).

## Threonine biosynthesis, aspartate => homoserine => threonine (module M00018, complete in this genome)
1. L-Aspartate <=> 4-Phospho-L-aspartate. ATP + L-Aspartate <=> ADP + 4-Phospho-L-aspartate (R00480, EC 2.7.2.4). Catalysed by aspartate kinase: FE840_002665.
2. 4-Phospho-L-aspartate <=> L-Aspartate 4-semialdehyde. L-Aspartate 4-semialdehyde + Orthophosphate + NADP+ <=> 4-Phospho-L-aspartate + NADPH + H+ (R02291, EC 1.2.1.11). Catalysed by aspartate-semialdehyde dehydrogenase: FE840_004325.
3. L-Aspartate 4-semialdehyde <=> L-Homoserine. L-Homoserine + NAD+ <=> L-Aspartate 4-semialdehyde + NADH + H+ (R01773, EC 1.1.1.3). Catalysed by homoserine dehydrogenase: FE840_012650. Alternatively: L-Homoserine + NADP+ <=> L-Aspartate 4-semialdehyde + NADPH + H+ (R01775, EC 1.1.1.3). Catalysed by homoserine dehydrogenase: FE840_012650.
4. L-Homoserine <=> O-Phospho-L-homoserine. ATP + L-Homoserine <=> ADP + O-Phospho-L-homoserine (R01771, EC 2.7.1.39). Catalysed by homoserine kinase type II: FE840_008980.
5. O-Phospho-L-homoserine <=> L-Threonine. O-Phospho-L-homoserine + H2O <=> L-Threonine + Orthophosphate (R01466, EC 4.2.3.1). Catalysed by threonine synthase: FE840_009045.

## Lycopene biosynthesis, geranylgeranyl-PP => lycopene (module M00097, complete in this genome)
1. Geranylgeranyl diphosphate <=> Prephytoene diphosphate. 2 Geranylgeranyl diphosphate <=> Diphosphate + Prephytoene diphosphate (R02065, EC 2.5.1.32). Catalysed by 15-cis-phytoene synthase: FE840_002290, FE840_012565.
2. Prephytoene diphosphate <=> 15-cis-Phytoene. Prephytoene diphosphate <=> Diphosphate + 15-cis-Phytoene (R04218, EC 2.5.1.32). Catalysed by 15-cis-phytoene synthase: FE840_002290, FE840_012565.
3. 15-cis-Phytoene <=> 15,9'-dicis-Phytofluene. Reaction R09653.
4. 15,9'-dicis-Phytofluene <=> 9,15,9'-tricis-zeta-Carotene. Reaction R09654.
5. 9,15,9'-tricis-zeta-Carotene <=> 9,9'-dicis-zeta-Carotene. Reaction R09655.
6. 9,9'-dicis-zeta-Carotene <=> 7,9,9'-tricis-Neurosporene. Reaction R09656.
7. 7,9,9'-tricis-Neurosporene <=> 7,9,7',9'-tetracis-Lycopene. Reaction R09658.
8. 7,9,7',9'-tetracis-Lycopene <=> Lycopene. Reaction R07512.
9. From the product of step 2: 15-cis-Phytoene <=> all-trans-Phytofluene. 15-cis-Phytoene + Acceptor <=> all-trans-Phytofluene + Reduced acceptor (R09692, EC 1.3.99.28, 1.3.99.29, 1.3.99.31). Catalysed by phytoene desaturase: FE840_002285.
10. all-trans-Phytofluene <=> all-trans-zeta-Carotene. all-trans-Phytofluene + Acceptor <=> all-trans-zeta-Carotene + Reduced acceptor (R04787, EC 1.3.99.28, 1.3.99.29, 1.3.99.31). Catalysed by phytoene desaturase: FE840_002285.
11. all-trans-zeta-Carotene <=> all-trans-Neurosporene. all-trans-zeta-Carotene + Reduced acceptor + Oxygen <=> all-trans-Neurosporene + 2 H2O + Acceptor (R04798, EC 1.3.99.26, 1.3.99.28, 1.3.99.31). Catalysed by phytoene desaturase: FE840_002285.
12. all-trans-Neurosporene <=> Lycopene. all-trans-Neurosporene + Reduced acceptor + Oxygen <=> Lycopene + Acceptor + 2 H2O (R04800, EC 1.3.99.26, 1.3.99.31). Catalysed by phytoene desaturase: FE840_002285.

## Spirilloxanthin biosynthesis, bacteria, lycopene => spirilloxanthin (module M01039, complete in this genome)
1. Lycopene <=> 1-Hydroxy-1,2-dihydrolycopene. Lycopene + H2O <=> 1-Hydroxy-1,2-dihydrolycopene (R07519, EC 4.2.1.131). Catalysed by carotenoid 1,2-hydratase: FE840_002300.
2. 1-Hydroxy-1,2-dihydrolycopene <=> 3,4-Dehydrorhodopin. 1-Hydroxy-1,2-dihydrolycopene + Acceptor <=> 3,4-Dehydrorhodopin + Reduced acceptor (R07520, EC 1.3.99.27). Catalysed by 1-hydroxycarotenoid 3,4-desaturase: crtI (FE840_002305).
3. 3,4-Dehydrorhodopin <=> Anhydrorhodovibrin. 3,4-Dehydrorhodopin + S-Adenosyl-L-methionine <=> Anhydrorhodovibrin + S-Adenosyl-L-homocysteine (R07521, EC 2.1.1.210). Catalysed by demethylspheroidene O-methyltransferase: FE840_002315.
4. Anhydrorhodovibrin <=> Rhodovibrin. Anhydrorhodovibrin + H2O <=> Rhodovibrin (R07522, EC 4.2.1.131). Catalysed by carotenoid 1,2-hydratase: FE840_002300.
5. Rhodovibrin <=> Hydroxyspirilloxanthin (R07523, EC 1.3.99.27). Catalysed by 1-hydroxycarotenoid 3,4-desaturase: crtI.
6. Hydroxyspirilloxanthin <=> Spirilloxanthin. Hydroxyspirilloxanthin + S-Adenosyl-L-methionine <=> Spirilloxanthin + S-Adenosyl-L-homocysteine (R07524, EC 2.1.1.210). Catalysed by demethylspheroidene O-methyltransferase: FE840_002315.

## Leucine biosynthesis, 2-oxoisovalerate => 2-oxoisocaproate (module M00432, complete in this genome)
1. 3-Methyl-2-oxobutanoic acid + Acetyl-CoA <=> alpha-Isopropylmalate. alpha-Isopropylmalate + CoA <=> Acetyl-CoA + 3-Methyl-2-oxobutanoic acid + H2O (R01213, EC 2.3.3.13). Catalysed by 2-isopropylmalate synthase: FE840_010725, leuA (FE840_016470).
2. alpha-Isopropylmalate <=> (2R,3S)-3-Isopropylmalate. alpha-Isopropylmalate <=> 2-Isopropylmaleate + H2O (R03968, EC 4.2.1.33). Catalysed by 3-isopropylmalate/(R)-2-methylmalate dehydratase large subunit: leuC (FE840_004125); 3-isopropylmalate/(R)-2-methylmalate dehydratase small subunit: leuD (FE840_003970). Then: (2R,3S)-3-Isopropylmalate <=> 2-Isopropylmaleate + H2O (R04001, EC 4.2.1.33). Catalysed by 3-isopropylmalate/(R)-2-methylmalate dehydratase large subunit: leuC; 3-isopropylmalate/(R)-2-methylmalate dehydratase small subunit: leuD.
3. (2R,3S)-3-Isopropylmalate => 4-Methyl-2-oxopentanoate. (2R,3S)-3-Isopropylmalate + NAD+ <=> (2S)-2-Isopropyl-3-oxosuccinate + NADH + H+ (R04426, EC 1.1.1.85). Catalysed by 3-isopropylmalate dehydrogenase: leuB (FE840_003980). Then: 4-Methyl-2-oxopentanoate + CO2 <=> (2S)-2-Isopropyl-3-oxosuccinate (R01652). Non-enzymatic.

## Phenylalanine biosynthesis, chorismate => phenylpyruvate => phenylalanine (module M00024, complete in this genome)
1. Chorismate <=> Prephenate (R01715, EC 5.4.99.5). Catalysed by chorismate mutase: FE840_004170.
2. Prephenate <=> Phenylpyruvate. Prephenate <=> Phenylpyruvate + H2O + CO2 (R01373, EC 4.2.1.51). Catalysed by prephenate dehydratase: FE840_005350.
3. Phenylpyruvate <=> L-Phenylalanine. L-Phenylalanine + 2-Oxoglutarate <=> Phenylpyruvate + L-Glutamate (R00694, EC 2.6.1.1, 2.6.1.57, 2.6.1.9). Catalysed by aspartate aminotransferase: FE840_016070; histidinol-phosphate aminotransferase: FE840_002945, FE840_010445; aromatic-amino-acid transaminase: FE840_018070.

## C10-C20 isoprenoid biosynthesis, bacteria (module M00364, complete in this genome)
1. Dimethylallyl diphosphate + Isopentenyl diphosphate <=> Geranyl diphosphate. Dimethylallyl diphosphate + Isopentenyl diphosphate <=> Diphosphate + Geranyl diphosphate (R01658, EC 2.5.1.1). Catalysed by farnesyl diphosphate synthase: FE840_003600; geranylgeranyl diphosphate synthase, type II: FE840_002310.
2. Geranyl diphosphate + Isopentenyl diphosphate <=> trans,trans-Farnesyl diphosphate. Geranyl diphosphate + Isopentenyl diphosphate <=> Diphosphate + trans,trans-Farnesyl diphosphate (R02003, EC 2.5.1.10). Catalysed by farnesyl diphosphate synthase: FE840_003600; geranylgeranyl diphosphate synthase, type II: FE840_002310.
3. trans,trans-Farnesyl diphosphate + Isopentenyl diphosphate <=> Geranylgeranyl diphosphate. trans,trans-Farnesyl diphosphate + Isopentenyl diphosphate <=> Diphosphate + Geranylgeranyl diphosphate (R02061, EC 2.5.1.29). Catalysed by geranylgeranyl diphosphate synthase, type II: FE840_002310.

## Tyrosine biosynthesis, chorismate => arogenate => tyrosine (module M00040, complete in this genome)
1. Chorismate <=> Prephenate. Reaction R01715 (FE840_004170), as in step 1 of module M00024.
2. Prephenate <=> L-Arogenate. Oxaloacetate + L-Arogenate <=> L-Aspartate + Prephenate (R01731, EC 2.6.1.57). Catalysed by aromatic-amino-acid transaminase: FE840_018070.
3. L-Arogenate <=> L-Tyrosine. L-Arogenate + NAD+ <=> L-Tyrosine + CO2 + NADH + H+ (R00732, EC 1.3.1.43). Catalysed by cyclohexadieny/prephenate dehydrogenase: FE840_002940.

## Cysteine biosynthesis, serine => cysteine (module M00021, complete in this genome)
1. L-Serine <=> O-Acetyl-L-serine. L-Serine + Acetyl-CoA <=> O-Acetyl-L-serine + CoA (R00586, EC 2.3.1.30). Catalysed by serine O-acetyltransferase: cysE (FE840_012760).
2. O-Acetyl-L-serine + Hydrogen sulfide <=> L-Cysteine. O-Acetyl-L-serine + Hydrogen sulfide <=> L-Cysteine + Acetate (R00897, EC 2.5.1.47). Catalysed by cysteine synthase: cysK (FE840_006205), FE840_012385.

## Heme biosynthesis, plants and bacteria, glutamate => heme (module M00121, partly present)
1. L-Glutamate <=> L-Glutamyl-tRNA(Glu). tRNA(Glu) + L-Glutamate + ATP <=> L-Glutamyl-tRNA(Glu) + Diphosphate + AMP (R05578, EC 6.1.1.17). Catalysed by glutamyl-tRNA synthetase: FE840_001555.
2. L-Glutamyl-tRNA(Glu) <=> (S)-4-Amino-5-oxopentanoate. Reaction R04109.
3. (S)-4-Amino-5-oxopentanoate <=> 5-Aminolevulinate. 5-Aminolevulinate <=> (S)-4-Amino-5-oxopentanoate (R02272, EC 5.4.3.8). Catalysed by glutamate-1-semialdehyde 2,1-aminomutase: FE840_019060.
4. 5-Aminolevulinate <=> Porphobilinogen. 2 5-Aminolevulinate <=> Porphobilinogen + 2 H2O (R00036, EC 4.2.1.24). Catalysed by porphobilinogen synthase: hemB (FE840_011135).
5. Porphobilinogen <=> Hydroxymethylbilane. 4 Porphobilinogen + H2O <=> Hydroxymethylbilane + 4 Ammonia (R00084, EC 2.5.1.61). Catalysed by hydroxymethylbilane synthase: hemC (FE840_003400).
6. Hydroxymethylbilane <=> Uroporphyrinogen III. Hydroxymethylbilane <=> Uroporphyrinogen III + H2O (R03165, EC 4.2.1.75). Catalysed by uroporphyrinogen-III synthase: FE840_003405.
7. Uroporphyrinogen III <=> Coproporphyrinogen III. Uroporphyrinogen III <=> Coproporphyrinogen III + 4 CO2 (R03197, EC 4.1.1.37). Catalysed by uroporphyrinogen decarboxylase: FE840_004455.
8. Coproporphyrinogen III <=> Protoporphyrinogen IX. Coproporphyrinogen III + Oxygen <=> Protoporphyrinogen IX + 2 CO2 + 2 H2O (R03220, EC 1.3.3.3). Catalysed by coproporphyrinogen III oxidase: hemF (FE840_016340). Alternatively: Coproporphyrinogen III + 2 S-Adenosyl-L-methionine <=> Protoporphyrinogen IX + 2 CO2 + 2 L-Methionine + 2 5'-Deoxyadenosine (R06895, EC 1.3.98.3). Catalysed by oxygen-independent coproporphyrinogen III oxidase: hemN (FE840_014230).
9. Protoporphyrinogen IX <=> Protoporphyrin. Protoporphyrinogen IX + 3 Quinone <=> Protoporphyrin + 3 Hydroquinone (R09489, EC 1.3.5.3). Catalysed by menaquinone-dependent protoporphyrinogen oxidase: FE840_014365.
10. Protoporphyrin <=> Heme. Protoporphyrin + Fe2+ <=> Heme + 2 H+ (R00310, EC 4.98.1.1). Catalysed by protoporphyrin/coproporphyrin ferrochelatase: FE840_000215.

## Riboflavin biosynthesis, plants and bacteria, GTP => riboflavin/FMN/FAD (module M00125, partly present)
1. GTP <=> 2,5-Diamino-6-(5-phospho-D-ribosylamino)pyrimidin-4(3H)-one. GTP + 4 H2O <=> Formate + 2,5-Diamino-6-(5-phospho-D-ribosylamino)pyrimidin-4(3H)-one + 2 Orthophosphate (R00425, EC 3.5.4.25). Catalysed by GTP cyclohydrolase II: ribA (FE840_018620); 3,4-dihydroxy 2-butanone 4-phosphate synthase / GTP cyclohydrolase II: ribB (FE840_008820).
2. 2,5-Diamino-6-(5-phospho-D-ribosylamino)pyrimidin-4(3H)-one <=> 5-Amino-6-(5'-phosphoribosylamino)uracil. 2,5-Diamino-6-(5-phospho-D-ribosylamino)pyrimidin-4(3H)-one + H2O <=> 5-Amino-6-(5'-phosphoribosylamino)uracil + Ammonia (R03459, EC 3.5.4.26). Catalysed by diaminohydroxyphosphoribosylaminopyrimidine deaminase / 5-amino-6-(5-phosphoribosylamino)uracil reductase: ribD (FE840_011165), FE840_018595.
3. 5-Amino-6-(5'-phosphoribosylamino)uracil <=> 5-Amino-6-(5'-phospho-D-ribitylamino)uracil. 5-Amino-6-(5'-phospho-D-ribitylamino)uracil + NADP+ <=> 5-Amino-6-(5'-phosphoribosylamino)uracil + NADPH + H+ (R03458, EC 1.1.1.193). Catalysed by diaminohydroxyphosphoribosylaminopyrimidine deaminase / 5-amino-6-(5-phosphoribosylamino)uracil reductase: ribD, FE840_018595.
4. 5-Amino-6-(5'-phospho-D-ribitylamino)uracil <=> 5-Amino-6-(1-D-ribitylamino)uracil. Reaction R07280.
5. New starting compound: D-Ribulose 5-phosphate <=> L-3,4-Dihydroxybutan-2-one 4-phosphate. D-Ribulose 5-phosphate <=> L-3,4-Dihydroxybutan-2-one 4-phosphate + Formate (R07281, EC 4.1.99.12). Catalysed by 3,4-dihydroxy 2-butanone 4-phosphate synthase: ribB (FE840_007740); 3,4-dihydroxy 2-butanone 4-phosphate synthase / GTP cyclohydrolase II: ribB.
6. 5-Amino-6-(1-D-ribitylamino)uracil + L-3,4-Dihydroxybutan-2-one 4-phosphate <=> 6,7-Dimethyl-8-(D-ribityl)lumazine. 5-Amino-6-(1-D-ribitylamino)uracil + L-3,4-Dihydroxybutan-2-one 4-phosphate <=> 6,7-Dimethyl-8-(D-ribityl)lumazine + 2 H2O + Orthophosphate (R04457, EC 2.5.1.78). Catalysed by 6,7-dimethyl-8-ribityllumazine synthase: FE840_011175.
7. 6,7-Dimethyl-8-(D-ribityl)lumazine <=> Riboflavin. 2 6,7-Dimethyl-8-(D-ribityl)lumazine <=> Riboflavin + 5-Amino-6-(1-D-ribitylamino)uracil (R00066, EC 2.5.1.9). Catalysed by riboflavin synthase: FE840_000915.
8. Riboflavin <=> FMN. ATP + Riboflavin <=> ADP + FMN (R00549, EC 2.7.1.26). Catalysed by riboflavin kinase / FMN adenylyltransferase: FE840_008160.
9. FMN <=> FAD. ATP + FMN <=> Diphosphate + FAD (R00161, EC 2.7.7.2). Catalysed by riboflavin kinase / FMN adenylyltransferase: FE840_008160.

## Lysine biosynthesis, DAP aminotransferase pathway, aspartate => lysine (module M00527, partly present)
1. L-Aspartate <=> 4-Phospho-L-aspartate. Reaction R00480 (FE840_002665), as in step 1 of module M00018.
2. 4-Phospho-L-aspartate <=> L-Aspartate 4-semialdehyde. Reaction R02291 (FE840_004325), as in step 2 of module M00018.
3. L-Aspartate 4-semialdehyde <=> (2S,4S)-4-Hydroxy-2,3,4,5-tetrahydrodipicolinate. L-Aspartate 4-semialdehyde + Pyruvate <=> (2S,4S)-4-Hydroxy-2,3,4,5-tetrahydrodipicolinate + H2O (R10147, EC 4.3.3.7). Catalysed by 4-hydroxy-tetrahydrodipicolinate synthase: FE840_010490, FE840_019150, FE840_019510.
4. (2S,4S)-4-Hydroxy-2,3,4,5-tetrahydrodipicolinate <=> 2,3,4,5-Tetrahydrodipicolinate. 2,3,4,5-Tetrahydrodipicolinate + NAD+ + H2O <=> (2S,4S)-4-Hydroxy-2,3,4,5-tetrahydrodipicolinate + NADH + H+ (R04198, EC 1.17.1.8). Catalysed by 4-hydroxy-tetrahydrodipicolinate reductase: FE840_005535. Alternatively: 2,3,4,5-Tetrahydrodipicolinate + NADP+ + H2O <=> (2S,4S)-4-Hydroxy-2,3,4,5-tetrahydrodipicolinate + NADPH + H+ (R04199, EC 1.17.1.8). Catalysed by 4-hydroxy-tetrahydrodipicolinate reductase: FE840_005535.
5. 2,3,4,5-Tetrahydrodipicolinate <=> LL-2,6-Diaminoheptanedioate. Reaction R07613.
6. LL-2,6-Diaminoheptanedioate <=> meso-2,6-Diaminoheptanedioate (R02735, EC 5.1.1.7). Catalysed by diaminopimelate epimerase: FE840_004210.
7. meso-2,6-Diaminoheptanedioate <=> L-Lysine. meso-2,6-Diaminoheptanedioate <=> L-Lysine + CO2 (R00451, EC 4.1.1.20). Catalysed by diaminopimelate decarboxylase: lysA (FE840_002885).

## Siroheme biosynthesis, glutamyl-tRNA => siroheme (module M00846, partly present)
1. L-Glutamyl-tRNA(Glu) <=> (S)-4-Amino-5-oxopentanoate. Reaction R04109.
2. (S)-4-Amino-5-oxopentanoate <=> 5-Aminolevulinate. Reaction R02272 (FE840_019060), as in step 3 of module M00121.
3. 5-Aminolevulinate <=> Porphobilinogen. Reaction R00036 (hemB), as in step 4 of module M00121.
4. Porphobilinogen <=> Hydroxymethylbilane. Reaction R00084 (hemC), as in step 5 of module M00121.
5. Hydroxymethylbilane <=> Uroporphyrinogen III. Reaction R03165 (FE840_003405), as in step 6 of module M00121.
6. Uroporphyrinogen III <=> Precorrin 2. 2 S-Adenosyl-L-methionine + Uroporphyrinogen III <=> 2 S-Adenosyl-L-homocysteine + Precorrin 2 (R03194, EC 2.1.1.107). Catalysed by uroporphyrin-III C-methyltransferase / precorrin-2 dehydrogenase / sirohydrochlorin ferrochelatase: cobA (FE840_013230), FE840_020070; uroporphyrin-III C-methyltransferase: cobA (FE840_014255).
7. Precorrin 2 <=> Sirohydrochlorin. Precorrin 2 + NAD+ <=> Sirohydrochlorin + NADH + H+ (R03947, EC 1.3.1.76). Catalysed by uroporphyrin-III C-methyltransferase / precorrin-2 dehydrogenase / sirohydrochlorin ferrochelatase: cobA, FE840_020070.
8. Sirohydrochlorin <=> Siroheme. Siroheme + 2 H+ <=> Fe2+ + Sirohydrochlorin (R02864, EC 4.99.1.4). Catalysed by uroporphyrin-III C-methyltransferase / precorrin-2 dehydrogenase / sirohydrochlorin ferrochelatase: cobA, FE840_020070.

## Trehalose biosynthesis, D-glucose-1P => trehalose (module M00565, partly present)
1. D-Glucose 1-phosphate <=> ADP-glucose. ATP + D-Glucose 1-phosphate <=> Diphosphate + ADP-glucose (R00948, EC 2.7.7.27). Catalysed by glucose-1-phosphate adenylyltransferase: glgC (FE840_000400).
2. ADP-glucose <=> Amylose. ADP-glucose + Amylose <=> ADP + Amylose (R02421, EC 2.4.1.21). Catalysed by starch synthase: glgA (FE840_000405), glgA (FE840_007150).
3. Amylose <=> Starch (R02110, EC 2.4.1.18). Catalysed by 1,4-alpha-glucan branching enzyme: glgB (FE840_000395).
4. Starch <=> Maltodextrin. Starch + n H2O <=> (n+1) Maltodextrin (R11261, EC 3.2.1.68). Catalysed by isoamylase: glgX (FE840_000940).
5. Maltodextrin <=> 1-alpha-D-[(1->4)-alpha-D-Glucosyl](n-1)-alpha-D-glucopyranoside. Reaction R01824.
